Escherichia_coli_O157:H7_str._Sakai_Metacyc (JunGeng/Microbiota-D3): palmitate biosynthesis I (animals and fungi)
Organism: Escherichia coli O157:H7 str. Sakai
8 reactions and 5 genes.

reaction | equation | compartment | EC | gene rule | PMID
(R)3-hydroxydecenoyl-[acp]-[acyl-carrier protein]hydro-lyase (trans-Delta2-decenoyl-[acyl-carrier-protein]-forming);(R)-3-hydroxydecanoyl-[acp] dehydratase;(3R)-3-hydroxydecanoyl-[acyl-carrier protein] dehydratase;3-hydroxydecanoyl-[acp] dehydrase;(3R)-3-hydroxydecanoyl-[acp] dehydratase;3-hydroxydecanoyl-[acyl-carrier-protein] dehydratase | (R)-3-Hydroxydecanoyl-[acyl-carrier protein] => O-(S-2E-decenoylpantetheine-4'-phosphoryl)-L-serine residue + H2O | system | 2.3.1.86, 2.3.1.85, 4.2.1.59 | fabZ [NP_308209.2] or fabA [NP_309065.2] | -
(3R)-3-hydroxymyristoyl-[acyl-carrier protein] dehydratase;(R)-3-hydroxymyristoyl-[acp] dehydratase;(R)3-hydroxymyristoyl-[acp]-[acyl-carrier protein]hydro-lyase (trans-tetradeca-2-enoyl-[acyl-carrier-protein]-forming) | HMA => (2E)-Tetradecenoyl-[acp] + H2O | system | 2.3.1.86, 2.3.1.85, 4.2.1.59 | fabZ [NP_308209.2] | -
acetoacetyl-[acp] reductase;acetoacyl-[acp] reductase;acetoacetyl-[acyl-carrier-protein]:NADPH+ oxidoreductase;acetoacetyl-[acyl-carrier protein] reductase;3-oxoacyl-[acyl-carrier-protein] reductase | Acetoacetyl-ACP + NADPH + H+ => Beta-3-hydroxybutyryl-ACPs + NADP+ | system | 2.3.1.86, 2.3.1.85, 1.1.1.100 | ECs_1285 [NP_309312.2] or fabG_1 [NP_309498.1] or fabG [NP_312367.1] | -
3-hydroxyacyl-ACP dehydratase, mitochondrial;(3R)-3-hydroxybutanoyl-[acyl-carrier-protein] dehydrase;(R)-3-hydroxybutanoyl-[acyl-carrier protein] hydro-lyase;(R)-3-hydroxybutanoyl-[acp] dehydratase;(3R)-3-hydroxybutanoyl-[acyl-carrier protein] dehydratase | Beta-3-hydroxybutyryl-ACPs => Crotonyl-ACPs + H2O | system | 2.3.1.86, 2.3.1.85, 4.2.1.59 | fabZ [NP_308209.2] | -
(R)3-hydroxyoctanoyl-[acp]-[acyl-carrier protein]hydro-lyase (trans-oct-2-enoyl-[acyl-carrier-protein]-forming);(3R)-3-hydroxyoctanoyl-[acyl-carrier protein] dehydratase;(R)-3-hydroxyoctanoyl-[acp]dehydratase;3-hydroxyoctanoyl-[acp] dehydratase;3-hydroxyoctanoyl-[acyl-carrier-protein] dehydratase | 3-Hydroxy-octanoyl-ACPs => (2E)-Octenoyl-[acp] + H2O | system | 2.3.1.86, 2.3.1.85, 4.2.1.59 | fabZ [NP_308209.2] | -
(R)-3-hydroxyhexanoyl-[acp] dehydratase;(3R)-3-hydroxyhexanoyl-[acyl-carrier protein] dehydratase;(R)3-hydroxyhexanoyl-[acp]-[acyl-carrier protein]hydro-lyase (trans-hex-2-enoyl-[acyl-carrier-protein]-forming) | D-3-Hydroxyhexanoyl-[acp] => (2E)-Hexenoyl-[acp] + H2O | system | 2.3.1.86, 2.3.1.85, 4.2.1.59 | fabZ [NP_308209.2] | -
(3R)-3-hydroxydodecanoyl dehydratase;(R)-3-hydroxydodecanoyl-[acp] dehydratase;(3R)-3-hydroxydodecanoyl-[acyl-carrier protein] dehydratase;(R)3-hydroxydodecanoyl-[acp]-[acyl-carrier protein]hydro-lyase (trans-dodeca-2-enoyl-[acyl-carrier-protein]-forming) | D-3-Hydroxydodecanoyl-[acp] => (2E)-Dodecenoyl-[acp] + H2O | system | 2.3.1.86, 2.3.1.85, 4.2.1.59 | fabZ [NP_308209.2] | -
(R)-3-hydroxypalmitoyl-ACP dehydratase;3-hydroxypalmitoyl-[acp] dehydratase;(3R)-3-hydroxypalmitoyl-[acyl-carrier protein] dehydratase | O-(S-3R-hydroxyhexadecanoylpantetheine-4'-phosphoryl)-L-serine residue => (2E)-Hexadecenoyl-[acp] + H2O | system | 2.3.1.86, 2.3.1.85, 4.2.1.59 | fabZ [NP_308209.2] | 4881058